blankName (SysBioChalmers/Yarrowia_Multifactor): Alanine, aspartate and glutamate metabolism
Organism: Yarrowia lipolytica CLIB122
22 reactions and 10 genes.

1. 1-pyrroline-5-carboxylate dehydrogenase (12)
   1-pyrroline-5-carboxylate [mitochondrion] + 2 H2O [mitochondrion] + NAD [mitochondrion] + 0.87649 prot_Q6CF74 [cytoplasm] -> H+_p+1 [mitochondrion] + L-glutamate [mitochondrion] + NADH [mitochondrion]
   Genes: YALI0B09647g

2. aspartate transaminase (reversible) (217_REV_EXP_1)
   L-glutamate [mitochondrion] + oxaloacetate [mitochondrion] + 0.0197297 prot_Q6CFZ7 [cytoplasm] -> 2-oxoglutarate [mitochondrion] + L-aspartate [mitochondrion]
   Genes: YALI0B02178g

3. aspartate transaminase (217_EXP_1)
   2-oxoglutarate [mitochondrion] + L-aspartate [mitochondrion] + 0.0249413 prot_Q6CFZ7 [cytoplasm] -> L-glutamate [mitochondrion] + oxaloacetate [mitochondrion]
   Genes: YALI0B02178g

4. aspartate transaminase (reversible) (217_REV_EXP_2)
   L-glutamate [mitochondrion] + oxaloacetate [mitochondrion] + 0.0195763 prot_Q6BZZ9 [cytoplasm] -> 2-oxoglutarate [mitochondrion] + L-aspartate [mitochondrion]
   Genes: YALI0F29337g

5. aspartate transaminase (217_EXP_2)
   2-oxoglutarate [mitochondrion] + L-aspartate [mitochondrion] + 0.0247474 prot_Q6BZZ9 [cytoplasm] -> L-glutamate [mitochondrion] + oxaloacetate [mitochondrion]
   Genes: YALI0F29337g

6. L-alanine transaminase (reversible) (674_REV)
   L-glutamate [mitochondrion] + pyruvate [mitochondrion] + 0.0928122 prot_Q6CA32 [cytoplasm] -> 2-oxoglutarate [mitochondrion] + L-alanine [mitochondrion]
   Genes: YALI0D06325g

7. L-alanine transaminase (674)
   2-oxoglutarate [mitochondrion] + L-alanine [mitochondrion] + 0.103786 prot_Q6CA32 [cytoplasm] -> L-glutamate [mitochondrion] + pyruvate [mitochondrion]
   Genes: YALI0D06325g

8. alanine glyoxylate aminotransferase (156)
   L-alanine + glyoxylate + 0.0866942 prot_Q6C5N1 -> L-glycine + pyruvate  (cytoplasm)
   Genes: YALI0E16643g

9. asparagine synthase (glutamine-hydrolysing) (211)
   L-glutamine + ATP + L-aspartate + H2O + 1.63042 prot_Q6CH25 -> H+_p+1 + diphosphate + L-asparagine + L-glutamate + AMP  (cytoplasm)
   Genes: YALI0A13387g

10. glutamate dehydrogenase (NADP) (471)
   H+_p+1 + ammonium + NADPH + 2-oxoglutarate + 0.000483867 prot_Q6C1A9 -> H2O + NADP(+) + L-glutamate  (cytoplasm)
   Genes: YALI0F17820g

11. aspartate transaminase (reversible) (216_REV_EXP_1)
   oxaloacetate + L-glutamate + 0.0197297 prot_Q6CFZ7 -> L-aspartate + 2-oxoglutarate  (cytoplasm)
   Genes: YALI0B02178g

12. aspartate transaminase (216_EXP_1)
   L-aspartate + 2-oxoglutarate + 0.0249413 prot_Q6CFZ7 -> oxaloacetate + L-glutamate  (cytoplasm)
   Genes: YALI0B02178g

13. aspartate transaminase (reversible) (216_REV_EXP_2)
   oxaloacetate + L-glutamate + 0.0195763 prot_Q6BZZ9 -> L-aspartate + 2-oxoglutarate  (cytoplasm)
   Genes: YALI0F29337g

14. aspartate transaminase (216_EXP_2)
   L-aspartate + 2-oxoglutarate + 0.0247474 prot_Q6BZZ9 -> oxaloacetate + L-glutamate  (cytoplasm)
   Genes: YALI0F29337g

15. glutamate dehydrogenase (NAD) (470)
   NAD + H2O + L-glutamate + 1.29872 prot_Q6C6H1 -> H+_p+1 + NADH + ammonium + 2-oxoglutarate  (cytoplasm)
   Genes: YALI0E09603g

16. glutamate synthase (NADH2) (472)
   H+_p+1 + NADH + L-glutamine + 2-oxoglutarate + 0.929873 prot_Q6CDZ4 -> NAD + 2 L-glutamate  (cytoplasm)
   Genes: YALI0B19998g

17. glutamine synthetase (476)
   ATP + ammonium + L-glutamate + 0.214606 prot_Q6C3E0 -> H+_p+1 + L-glutamine + ADP + phosphate  (cytoplasm)
   Genes: YALI0F00506g

18. glutaminase (475)
   L-glutamine + H2O + 0.826397 prot_standard -> ammonium + L-glutamate  (cytoplasm)

19. aspartate transaminase (218_EXP_1)
   2-oxoglutarate [peroxisome] + L-aspartate [peroxisome] + 0.0249413 prot_Q6CFZ7 [cytoplasm] -> L-glutamate [peroxisome] + oxaloacetate [peroxisome]
   Genes: YALI0B02178g

20. aspartate transaminase (reversible) (218_REV_EXP_1)
   L-glutamate [peroxisome] + oxaloacetate [peroxisome] + 0.0197297 prot_Q6CFZ7 [cytoplasm] -> 2-oxoglutarate [peroxisome] + L-aspartate [peroxisome]
   Genes: YALI0B02178g

21. aspartate transaminase (218_EXP_2)
   2-oxoglutarate [peroxisome] + L-aspartate [peroxisome] + 0.0247474 prot_Q6BZZ9 [cytoplasm] -> L-glutamate [peroxisome] + oxaloacetate [peroxisome]
   Genes: YALI0F29337g

22. aspartate transaminase (reversible) (218_REV_EXP_2)
   L-glutamate [peroxisome] + oxaloacetate [peroxisome] + 0.0195763 prot_Q6BZZ9 [cytoplasm] -> 2-oxoglutarate [peroxisome] + L-aspartate [peroxisome]
   Genes: YALI0F29337g

Genes: YALI0B09647g, YALI0E16643g, YALI0A13387g, YALI0B02178g, YALI0F29337g, YALI0E09603g, YALI0F17820g, YALI0B19998g, YALI0F00506g, YALI0D06325g